bin15.mdl (vicru93/Community-scale-metabolic-modelling-in-AD): Fructose and mannose metabolism
Organism: an organism or community that the file does not name
3 reactions and 6 genes.
The model file names no subsystems; reactions are grouped by the subsystem or pathway that their identifiers have in BiGG, VMH, KEGG or MetaCyc, so a group may be only a fragment of its pathway.

- D-fructose-1-phosphate <=> Glycerone-phosphate + D-Glyceraldehyde in the cytosol. D-Fructose 1-phosphate D-glyceraldehyde-3-phosphate-lyase (EC 4.1.2.13), encoded by bin15_SPAdes_re-assembly_contigs.fa_assembly.RAST.CDS.192_mRNA and bin15_SPAdes_re-assembly_contigs.fa_assembly.RAST.CDS.192. Rhea 30854, 30852; KEGG R02568; MetaNetX MNXR140842, MNXR99460.
- L-Rhamnulose 1-phosphate <=> Glycerone-phosphate + L-Lactaldehyde in the cytosol. L-Rhamnulose-1-phosphate lactaldehyde-lyase (EC 4.1.2.19), encoded by bin15_SPAdes_re-assembly_contigs.fa_assembly.RAST.CDS.200 and bin15_SPAdes_re-assembly_contigs.fa_assembly.RAST.CDS.200_mRNA. Rhea 19692; KEGG R02263; MetaNetX MNXR104043.
- D-mannose-6-phosphate <=> D-Mannose1-phosphate in the cytosol. D-Mannose 6-phosphate 1,6-phosphomutase (EC 5.4.2.8), encoded by bin15_SPAdes_re-assembly_contigs.fa_assembly.RAST.CDS.2808 and bin15_SPAdes_re-assembly_contigs.fa_assembly.RAST.CDS.2808_mRNA. Rhea 11143; KEGG R01818; MetaNetX MNXR101729, MNXR138640.

Genes: bin15_SPAdes_re-assembly_contigs.fa_assembly.RAST.CDS.192_mRNA, bin15_SPAdes_re-assembly_contigs.fa_assembly.RAST.CDS.192, bin15_SPAdes_re-assembly_contigs.fa_assembly.RAST.CDS.200, bin15_SPAdes_re-assembly_contigs.fa_assembly.RAST.CDS.200_mRNA, bin15_SPAdes_re-assembly_contigs.fa_assembly.RAST.CDS.2808, bin15_SPAdes_re-assembly_contigs.fa_assembly.RAST.CDS.2808_mRNA